filtered-Reactions.tbl (DriesClose/Validation-PaRMMoSaHN): inosine-5'-phosphate biosynthesis I
Organism: an organism or community that the file does not name
5 reactions and 2 genes.

1. N6-(1,2-dicarboxyethyl)AMP AMP-lyase (fumarate-forming), EC 4.3.2.2
   Adenylosuccinate <-> AMP + Fumarate  (cytosol)

2. 1-(5'-Phosphoribosyl)-5-amino-4-(N-succinocarboxamide)-imidazole AMP-lyase, EC 4.3.2.2
   SAICAR <-> H+ + Fumarate + AICAR  (cytosol)

3. 10-Formyltetrahydrofolate:5'-phosphoribosyl-5-amino-4-imidazolecarboxamide formyltransferase, EC 2.1.2.3
   10-Formyltetrahydrofolate + AICAR <-> Tetrahydrofolate + FAICAR  (cytosol)
   Genes: HFBJIN_05740

4. IMP 1,2-hydrolase (decyclizing), EC 3.5.4.10
   H2O + IMP <-> FAICAR  (cytosol)
   Genes: HFBJIN_05740

5. 1-(5-Phosphoribosyl)-5-amino-4-carboxyimidazole:L-aspartate ligase (ADP-forming), EC 6.3.2.6
   ATP + L-Aspartate + 5'-Phosphoribosyl-4-carboxy-5-aminoimidazole -> Phosphate + H+ + ADP + SAICAR  (cytosol)
   Genes: HFBJIN_05720